Exchange/demand reaction in Bacillus thuringiensis serovar kurstaki str T03a001
Subsystem of AGORA2 Bacillus thuringiensis serovar kurstaki str T03a001, a genome-scale metabolic model of Bacillus thuringiensis serovar kurstaki str T03a001, version 2.01. It holds 183 reactions and 120 genes.

reaction | equation | compartment | EC | gene rule | PMID
Demand for ATP, Cytosolic | ATP + H2O → ADP + H+ + phosphate | cytosol | - | - | -
DNA replication | → DNA replication | cytosol | - | BTHUR0006_RS21380 and (BTHUR0006_RS12530 or BTHUR0006_RS26055) and unknown gene and (BTHUR0006_RS17195 or BTHUR0006_RS18405) and unknown gene and BTHUR0006_RS18965 and BTHUR0006_RS26075 and BTHUR0006_RS16495 and BTHUR0006_RS18300 and BTHUR0006_RS19475 and BTHUR0006_RS00335 and BTHUR0006_RS26070 and BTHUR0006_RS01820 and BTHUR0006_RS00025 and BTHUR0006_RS01815 and BTHUR0006_RS16490 and BTHUR0006_RS26050 and BTHUR0006_RS17270 and (BTHUR0006_RS25970 or BTHUR0006_RS26960) and (BTHUR0006_RS10875 or BTHUR0006_RS07405 or BTHUR0006_RS17785) and (BTHUR0006_RS21510 or BTHUR0006_RS01330) and BTHUR0006_RS18975 and BTHUR0006_RS20345 | -
Protein biosynthesis | → Protein biosynthesis | cytosol | - | BTHUR0006_RS00165 and BTHUR0006_RS00585 and BTHUR0006_RS25975 and BTHUR0006_RS00490 and BTHUR0006_RS21600 and BTHUR0006_RS00640 and BTHUR0006_RS00570 and BTHUR0006_RS00465 and BTHUR0006_RS00300 and BTHUR0006_RS01750 and BTHUR0006_RS21605 and BTHUR0006_RS21610 and (BTHUR0006_RS20440 or BTHUR0006_RS00435 or BTHUR0006_RS19610) and BTHUR0006_RS01745 and BTHUR0006_RS00565 and BTHUR0006_RS00680 and BTHUR0006_RS00595 and BTHUR0006_RS00550 and BTHUR0006_RS18310 and BTHUR0006_RS25965 and BTHUR0006_RS00410 and BTHUR0006_RS01740 and (BTHUR0006_RS21525 or BTHUR0006_RS10920) and BTHUR0006_RS21535 and BTHUR0006_RS20685 and BTHUR0006_RS21960 and BTHUR0006_RS21070 and (BTHUR0006_RS06100 or BTHUR0006_RS15405) and BTHUR0006_RS00560 and (BTHUR0006_RS20610 or BTHUR0006_RS10170) and BTHUR0006_RS00095 and BTHUR0006_RS25200 and BTHUR0006_RS00545 and (BTHUR0006_RS25810 or BTHUR0006_RS26990) and BTHUR0006_RS18030 and BTHUR0006_RS00685 and BTHUR0006_RS00645 and BTHUR0006_RS00455 and BTHUR0006_RS21540 and BTHUR0006_RS00530 and (BTHUR0006_RS21935 or BTHUR0006_RS24035) and BTHUR0006_RS00400 and BTHUR0006_RS00520 and BTHUR0006_RS00555 and BTHUR0006_RS00655 and BTHUR0006_RS18355 and BTHUR0006_RS26045 and BTHUR0006_RS00065 and BTHUR0006_RS00590 and BTHUR0006_RS00580 and BTHUR0006_RS00635 and BTHUR0006_RS00610 and BTHUR0006_RS00525 and BTHUR0006_RS17235 and BTHUR0006_RS17215 and BTHUR0006_RS17395 and BTHUR0006_RS20275 and BTHUR0006_RS00600 and BTHUR0006_RS00495 and BTHUR0006_RS00460 and (BTHUR0006_RS27015 or BTHUR0006_RS18170) and BTHUR0006_RS00605 and unknown gene and BTHUR0006_RS00515 and BTHUR0006_RS00540 and BTHUR0006_RS20605 and BTHUR0006_RS00510 and BTHUR0006_RS17300 and BTHUR0006_RS20340 and BTHUR0006_RS00575 and BTHUR0006_RS21060 and unknown gene and BTHUR0006_RS22415 and BTHUR0006_RS20995 and BTHUR0006_RS00535 and unknown gene and BTHUR0006_RS25950 | -
RNA transcription | → RNA transcription | cytosol | - | unknown gene and BTHUR0006_RS25910 and BTHUR0006_RS26040 and BTHUR0006_RS17230 and BTHUR0006_RS17355 and unknown gene and BTHUR0006_RS18400 and BTHUR0006_RS08100 and BTHUR0006_RS00650 and BTHUR0006_RS00480 and BTHUR0006_RS19480 and BTHUR0006_RS00475 and BTHUR0006_RS25915 | -
Boundary reactions, cytosol, leaves the system: 4-Hydroxy-benzyl alcohol; 5-deoxyribose; 5-Methylthio-D-ribose; S-Adenosyl-4-methylthio-2-oxobutanoate; Hydroquinone; Sodium; Biotin; 5-Deoxyadenosine; teichuronic acid (GlcA + GalNac, 45 repeating unit); [ThiS protein].
Boundary reactions, cytosol, both ways: 4,5-dihydroxy-2,3-pentanedione; Produced biomass; Peptidoglycan polymer (n-1 subunits); Sulfur; Thiocarboxy-[ThiS protein].
Boundary reactions, extracellular space, both ways: 1,2-Diacyl-sn-glycerol (dioctadecanoyl, n-C18:0); 2-Hydroxyphenylacetate; (3,4-dihydroxyphenyl)acetate; 3-Hydroxyphenylacetate; 4-Aminobutanoate; 5-Aminosalicylic Acid (Mesalamine); 5-Fluorouracil; 7-Aminoclonazepam; L-cysteate(1-); Tyr-194 of apo-glycogenin protein (primer for glycogen synthesis); Acetate; N-Acetyl-5-Aminosalicylic Acid; Acetoacetate; Acetaldehyde; N-acetyl-D-glucosamine; N-Acetylisoniazid; (R)-Acetoin; Adenosylcobalamin; D-alanine; L-alanine; L-alanyl-L-aspartate; L-alanyl-L-glutamine; L-alanyl-L-glutamate; L-alanylglycine; L-alanyl-L-histidine; L-alanyl-L-leucine; L-alanyl-L-threonine; 7-Amino Nitrozepam; Arbutin; L-arginine; Arsenobetaine; arsenite; arsenate; L-aspartate; (R)-3-hydroxybutyrate; Biotin; Butyrate; butanesulfonate; benzoate; Benzamide; calcium(2+); Cadmium; cellobiose; L-cysteinylglycine; Chloramphenicol; Choline; Citrate; Chloride; Carbon dioxide; Co2+; crotonobetaine; Cu2+; Clonazepam; Dextrin; Gemcitabine; 2,2-Difluorodeoxyuridine; 2-deoxy-D-ribose; ethanesulfonate; Ethanol; 5-Fluorocytosine; Fe2+; Fe3+; Ferrichrome; Folate; Formate; D-Fructose; galactitol; D-Glucosamine; gamma-butyrobetaine; glycolaldehyde; D-glucose; D-gluconate; L-glutamine; L-glutamate; Glycine; Glycyl-L-asparagine; Glycyl-L-aspartate; glycine betaine; Glycerol; Glycerol 3-phosphate; Gly-Cys; Glycyl-L-glutamine; Glycyl-L-glutamate; glycogen, structure 2 (glycogenin-1,6-{7[1,4-Glc], 4[1,4-Glc]}); glycogen, structure 4 (glycogenin-1,6-{2[1,4-Glc], [1,4-Glc]}); glycogen, structure 5 (glycogenin-2[1,4-Glc]); Glycylleucine; Glycyl-L-methionine; Glycylphenylalanine; Glycylproline; Glycyl-L-tyrosine; proton; Water; hexanesulfonate; Hg2+; Hypoxanthine; L-isoleucine; Isethionic acid; Isoniazid; potassium; L-lactate; L-leucine; L-lysine; Maltose; Maltohexaose; maltotriose; D-Mannose; methanol; D-Methionine; L-methionine; L-methionyl-L-alanine; L-methionine-R-sulfoxide; L-Methionine Sulfoxide; magnesium; Mn2+; D-Mannitol; Molybdate; 3-(n-Morpholino)Propanesulfonic Acid; Menaquinone 8; methanesulfonate; Sodium; Nicotinate; Nitrosochloramphenicol; Ammonium; nickel; NMN; Nitrite; Nitrate; Nitrazepam, Benzalin, Neozepam; O2; Ornithine; oxalate(2-); Lead; Protoheme; hydrogenphosphate; Pimelate; (R)-Pantothenate; Diphosphate; L-proline; Putrescine; R406; R788 (Fostamatinib); D-ribose; Riboflavin; Salicin; D-glucitol; D-serine; L-serine; sulfate; Spermidine.
Boundary reactions, extracellular space, both ways: starch, structure 1 (1,6-{7[1,4-Glc], 4[1,4-Glc]}); starch, structure 2 (1,6-{2[1,4-Glc], [1,4-Glc]}); Succinate; Sucrose; sulfoacetate; Taurine; Thiamin; Trehalose; thiosulfate(2-); uracil; Urea; L-valine; Xanthine; Zinc.

Genes: BTHUR0006_RS21380, BTHUR0006_RS12530, BTHUR0006_RS26055, BTHUR0006_RS17195, BTHUR0006_RS18405, BTHUR0006_RS18965, BTHUR0006_RS26075, BTHUR0006_RS16495, BTHUR0006_RS18300, BTHUR0006_RS19475, BTHUR0006_RS00335, BTHUR0006_RS26070, BTHUR0006_RS01820, BTHUR0006_RS00025, BTHUR0006_RS01815, BTHUR0006_RS16490, BTHUR0006_RS26050, BTHUR0006_RS17270, BTHUR0006_RS25970, BTHUR0006_RS26960, BTHUR0006_RS10875, BTHUR0006_RS07405, BTHUR0006_RS17785, BTHUR0006_RS21510, BTHUR0006_RS01330, BTHUR0006_RS18975, BTHUR0006_RS20345, BTHUR0006_RS00165, BTHUR0006_RS00585, BTHUR0006_RS25975, BTHUR0006_RS00490, BTHUR0006_RS21600, BTHUR0006_RS00640, BTHUR0006_RS00570, BTHUR0006_RS00465, BTHUR0006_RS00300, BTHUR0006_RS01750, BTHUR0006_RS21605, BTHUR0006_RS21610, BTHUR0006_RS20440, BTHUR0006_RS00435, BTHUR0006_RS19610, BTHUR0006_RS01745, BTHUR0006_RS00565, BTHUR0006_RS00680, BTHUR0006_RS00595, BTHUR0006_RS00550, BTHUR0006_RS18310, BTHUR0006_RS25965, BTHUR0006_RS00410, BTHUR0006_RS01740, BTHUR0006_RS21525, BTHUR0006_RS10920, BTHUR0006_RS21535, BTHUR0006_RS20685, BTHUR0006_RS21960, BTHUR0006_RS21070, BTHUR0006_RS06100, BTHUR0006_RS15405, BTHUR0006_RS00560, BTHUR0006_RS20610, BTHUR0006_RS10170, BTHUR0006_RS00095, BTHUR0006_RS25200, BTHUR0006_RS00545, BTHUR0006_RS25810, BTHUR0006_RS26990, BTHUR0006_RS18030, BTHUR0006_RS00685, BTHUR0006_RS00645, BTHUR0006_RS00455, BTHUR0006_RS21540, BTHUR0006_RS00530, BTHUR0006_RS21935, BTHUR0006_RS24035, BTHUR0006_RS00400, BTHUR0006_RS00520, BTHUR0006_RS00555, BTHUR0006_RS00655, BTHUR0006_RS18355, BTHUR0006_RS26045, BTHUR0006_RS00065, BTHUR0006_RS00590, BTHUR0006_RS00580, BTHUR0006_RS00635, BTHUR0006_RS00610, BTHUR0006_RS00525, BTHUR0006_RS17235, BTHUR0006_RS17215, BTHUR0006_RS17395, BTHUR0006_RS20275, BTHUR0006_RS00600, BTHUR0006_RS00495, BTHUR0006_RS00460, BTHUR0006_RS27015, BTHUR0006_RS18170, BTHUR0006_RS00605, BTHUR0006_RS00515, BTHUR0006_RS00540, BTHUR0006_RS20605, BTHUR0006_RS00510, BTHUR0006_RS17300, BTHUR0006_RS20340, BTHUR0006_RS00575, BTHUR0006_RS21060, BTHUR0006_RS22415, BTHUR0006_RS20995, BTHUR0006_RS00535, BTHUR0006_RS25950, BTHUR0006_RS25910, BTHUR0006_RS26040, BTHUR0006_RS17230, BTHUR0006_RS17355, BTHUR0006_RS18400, BTHUR0006_RS08100, BTHUR0006_RS00650, BTHUR0006_RS00480, BTHUR0006_RS19480, BTHUR0006_RS00475, BTHUR0006_RS25915